NT5072 (franciscozorrilla/melanie_screen_GEMs): Sulfur metabolism
Organism: an organism or community that the file does not name
6 reactions.
The model file names no subsystems; reactions are grouped by the subsystem or pathway that their identifiers have in BiGG, VMH, KEGG or MetaCyc, so a group may be only a fragment of its pathway.

- Adenosine 5'-phosphosulfate + Reduced thioredoxin -> AMP + 2 H+ + Sulfite + Oxidized thioredoxin in the cytosol. Adenosine 5'-phosphosulfate reductase; (EC 1.8.4.10), no gene assigned.
- 2 Reduced glutathione + Thiosulfate <-> Oxidized glutathione + Hydrogen sulfide + Sulfite in the cytosol. Thiosulfate Reductase (EC 2.8.1.3), no gene assigned.
- Reduced FMN + O2 + Taurine -> Aminoacetaldehyde + FMN + H+ + H2O + Sulfite in the cytosol. FMNH2 dependent monooxygenase, no gene assigned.
- Aminoacetaldehyde + H2O + NAD+ -> Glycine + 2 H+ + NADH in the cytosol. Aminoacetaldehyde oxidation, no gene assigned.
- 3 H2O + 3 NADP+ + Methanethiol <-> 4 H+ + Methanesulfonate + 3 NADPH in the cytosol. Metanesulfonate reductase  NADPH2 (EC 1.8.2.2), no gene assigned.
- 3 Menaquinol 8 [cytosol] + 2 H+ [periplasm] + Sulfite [periplasm] -> 3 Menaquinone 8 [cytosol] + 3 H2O [periplasm] + Hydrogen sulfide [periplasm]. Sulfite reductase (menaquinol) periplasmic, no gene assigned.